Path2Models BMID000000141358: Zeatin biosynthesis
Organism: Corynebacterium diphtheriae (strain HC03)
1 reaction and 1 gene.
The model assigns no subsystems; reactions are grouped by the KEGG pathway of their KEGG reaction, so a group may be only a fragment of its pathway. Arrows are two-way because the pipeline did not curate directions.

1. delta2-isopentenyl-diphosphate:tRNA isopentenyltransferase, EC 2.5.1.75, 2.5.1.8
   Dimethylallyl diphosphate + polynucleotide <=> diphosphate(3-) + tRNA containing 6-isopentenyladenosine  (intracellular)
   Genes: CDHC03_1364